Alanine and Aspartate Metabolism in an organism or community that the file does not name
Subsystem of SRR9220158.asm1 (Gibbons-Lab/2021_microbiome_course_data), a genome-scale metabolic model of an organism or community that the file does not name. It holds 10 reactions and 19 genes.
The model file names no subsystems; reactions are grouped by the subsystem or pathway that their identifiers have in BiGG, VMH, KEGG or MetaCyc, so a group may be only a fragment of its pathway.

1. Alanine racemase (ALAR), EC 5.1.1.1
   L-Alanine <-> D-Alanine  (cytosol)
   Genes: k141_114_27 or k141_181_47 or k141_32_54

2. D-Amino acid dehydrogenase (DAAD), EC 1.4.99.1
   D-Alanine + FAD + H2O -> FADH2 + Ammonium + Pyruvate  (cytosol)
   Genes: k141_32_55

3. L-alanine transaminase (ALATA_L), EC 2.6.1.2
   2-Oxoglutarate + L-Alanine <-> L-Glutamate + Pyruvate  (cytosol)
   Genes: k141_147_129 or k141_147_54 or k141_65_188

4. Aspartate transaminase (ASPTA), EC 2.6.1.1
   2-Oxoglutarate + L-Aspartate <-> L-Glutamate + Oxaloacetate  (cytosol)
   Genes: k141_147_129 or k141_147_54 or k141_181_48 or k141_196_20 or k141_208_11 or k141_219_130 or k141_65_188

5. L-asparaginase (ASNNpp), EC 3.5.1.1, 3.5.1.38, 3.5.5.4
   L-Asparagine + H2O -> L-Aspartate + Ammonium  (periplasm)
   Genes: k141_114_18 or k141_208_155

6. L-asparaginase (ASNN), EC 3.5.1.1, 3.5.1.38, 3.5.5.4
   L-Asparagine + H2O -> L-Aspartate + Ammonium  (cytosol)
   Genes: k141_114_18 or k141_161_41 or k141_208_155 or k141_219_27

7. Asparagine synthase (glutamine-hydrolysing) (ASNS1), EC 6.3.5.4
   L-Aspartate + ATP + L-Glutamine + H2O -> AMP + L-Asparagine + L-Glutamate + H+ + Diphosphate  (cytosol)
   Genes: k141_161_41 or k141_65_127

8. Asparagine synthetase (ASNS2), EC 6.3.1.1, 6.3.5.4
   L-Aspartate + ATP + Ammonium -> AMP + L-Asparagine + H+ + Diphosphate  (cytosol)
   Genes: k141_114_18 or k141_64_79 or k141_65_127

9. L-aspartate oxidase (ASPO1), EC 1.4.3.16, 1.4.3.2
   L-Aspartate + H2O + O2 -> Hydrogen peroxide + Ammonium + Oxaloacetate  (cytosol)
   Genes: k141_5_126

10. L-aspartase (ASPT), EC 4.3.1.1
   L-Aspartate -> Fumarate + Ammonium  (cytosol)
   Genes: k141_181_130